# Metabolic pathways - Deinococcus metallilatus (part 6 of 7)
KEGG pathway dmb01100
Organism: Deinococcus metallilatus (Prokaryotes > Bacteria > Deinococcota > Deinococcus)
Derived from the reference map by orthology, which does not show that the pathway is active here.

Further reactions
IMP <=> Hypoxanthine. IMP + Diphosphate <=> Hypoxanthine + 5-Phospho-alpha-D-ribose 1-diphosphate (R01132, EC 2.4.2.8). Catalysed by hypoxanthine phosphoribosyltransferase: hpt.
Dimethylallyl diphosphate <=> tRNA containing 6-isopentenyladenosine. Dimethylallyl diphosphate + tRNA adenine <=> Diphosphate + tRNA containing 6-isopentenyladenosine (R01122, EC 2.5.1.75). Catalysed by tRNA dimethylallyltransferase: miaA (E5F05_12265).
3-Methyl-2-oxobutanoic acid <=> L-Valine. L-Valine + H2O + NAD+ <=> 3-Methyl-2-oxobutanoic acid + Ammonia + NADH + H+ (R01434, EC 1.4.1.9). Catalysed by leucine dehydrogenase: E5F05_19700.
3-Methyl-2-oxobutanoic acid <=> [Dihydrolipoyllysine-residue (2-methylpropanoyl)transferase] S-(2-methylpropanoyl)dihydrolipoyllysine. 3-Methyl-2-oxobutanoic acid + Enzyme N6-(lipoyl)lysine <=> [Dihydrolipoyllysine-residue (2-methylpropanoyl)transferase] S-(2-methylpropanoyl)dihydrolipoyllysine + CO2 (R01701, EC 1.2.4.4). Catalysed by 2-oxoisovalerate dehydrogenase E1 component subunit alpha: E5F05_20990; 2-oxoisovalerate dehydrogenase E1 component subunit beta: E5F05_20995.
2-Oxobutanoate <=> 2-(alpha-Hydroxypropyl)thiamine diphosphate. 2-Oxobutanoate + Thiamin diphosphate <=> 2-(alpha-Hydroxypropyl)thiamine diphosphate + CO2 (R10996, EC 1.2.4.4). Catalysed by 2-oxoisovalerate dehydrogenase E1 component subunit alpha: E5F05_20990; 2-oxoisovalerate dehydrogenase E1 component subunit beta: E5F05_20995.
2-(alpha-Hydroxypropyl)thiamine diphosphate <=> Enzyme N6-(S-propyldihydrolipoyl)lysine. 2-(alpha-Hydroxypropyl)thiamine diphosphate + Enzyme N6-(lipoyl)lysine <=> Enzyme N6-(S-propyldihydrolipoyl)lysine + Thiamin diphosphate (R10997, EC 1.2.4.4). Catalysed by 2-oxoisovalerate dehydrogenase E1 component subunit alpha: E5F05_20990; 2-oxoisovalerate dehydrogenase E1 component subunit beta: E5F05_20995.
(S)-3-Methyl-2-oxopentanoic acid <=> L-Isoleucine. L-Isoleucine + NAD+ + H2O <=> (S)-3-Methyl-2-oxopentanoic acid + Ammonia + NADH + H+ (R02196, EC 1.4.1.9). Catalysed by leucine dehydrogenase: E5F05_19700.
(S)-3-Methyl-2-oxopentanoic acid <=> [Dihydrolipoyllysine-residue (2-methylpropanoyl)transferase] S-(2-methylbutanoyl)dihydrolipoyllysine. (S)-3-Methyl-2-oxopentanoic acid + Enzyme N6-(lipoyl)lysine <=> [Dihydrolipoyllysine-residue (2-methylpropanoyl)transferase] S-(2-methylbutanoyl)dihydrolipoyllysine + CO2 (R04225, EC 1.2.4.4). Catalysed by 2-oxoisovalerate dehydrogenase E1 component subunit alpha: E5F05_20990; 2-oxoisovalerate dehydrogenase E1 component subunit beta: E5F05_20995.
(S)-2-Methylbutanoyl-CoA <=> [Dihydrolipoyllysine-residue (2-methylpropanoyl)transferase] S-(2-methylbutanoyl)dihydrolipoyllysine. (S)-2-Methylbutanoyl-CoA + Enzyme N6-(dihydrolipoyl)lysine <=> CoA + [Dihydrolipoyllysine-residue (2-methylpropanoyl)transferase] S-(2-methylbutanoyl)dihydrolipoyllysine (R03174, EC 2.3.1.168). Catalysed by 2-oxoisovalerate dehydrogenase E2 component (dihydrolipoyl transacylase): E5F05_21005.
alpha-D-Glucose <=> D-Fructose (R00878, EC 5.3.1.5). Catalysed by xylose isomerase: E5F05_01010.
D-Fructose <=> D-Fructose 6-phosphate. ATP + D-Fructose <=> ADP + D-Fructose 6-phosphate (R00760, EC 2.7.1.4). Catalysed by fructokinase: E5F05_10985.
D-Fructose 1-phosphate <=> Glycerone phosphate. D-Fructose 1-phosphate <=> Glycerone phosphate + D-Glyceraldehyde (R02568, EC 4.1.2.13). Catalysed by fructose-bisphosphate aldolase, class II: E5F05_01175, E5F05_03000, fba.
D-Fructose 1-phosphate <=> D-Fructose 1,6-bisphosphate. ATP + D-Fructose 1-phosphate <=> ADP + D-Fructose 1,6-bisphosphate (R13203, EC 2.7.1.56). Catalysed by 1-phosphofructokinase: E5F05_01160.
alpha-D-Glucose <=> beta-D-Glucose (R01602, EC 5.1.3.3). Catalysed by aldose 1-epimerase: E5F05_00400, E5F05_18320.
beta-D-Glucose <=> beta-D-Glucose 6-phosphate. ATP + beta-D-Glucose <=> ADP + beta-D-Glucose 6-phosphate (R01600, EC 2.7.1.2). Catalysed by glucokinase: E5F05_18905.
beta-D-Glucose <=> beta-D-Glucose 6-phosphate. Polyphosphate + beta-D-Glucose <=> Polyphosphate + beta-D-Glucose 6-phosphate (R02187, EC 2.7.1.63). Catalysed by polyphosphate glucokinase: E5F05_10435.
alpha-D-Glucose <=> Dextrin. Dextrin + H2O <=> D-Glucose + Dextrin (R01791, EC 3.2.1.3). Catalysed by glucoamylase: E5F05_11520.
CTP <=> CMP. CTP + H2O <=> CMP + Diphosphate (R00515, EC 3.6.1.65, 3.6.1.-). Catalysed by nucleoside triphosphate pyrophosphatase: maf (E5F05_12440); (d)CTP diphosphatase: E5F05_20255.
CMP <=> Cytidine. CMP + H2O <=> Cytidine + Orthophosphate (R00511, EC 3.1.3.5, 3.1.3.-). Catalysed by 5'-nucleotidase: E5F05_00210, E5F05_05180; 5'/3'-nucleotidase: surE; pyrimidine 5'-nucleotidase: E5F05_13885; 5'-nucleotidase / UDP-sugar diphosphatase: E5F05_03390.
Cytidine <=> Uridine. Cytidine + H2O <=> Uridine + Ammonia (R01878, EC 3.5.4.5). Catalysed by cytidine deaminase: cdd (E5F05_12395).
Uracil <=> Pseudouridine 5'-phosphate. Uracil + D-Ribose 5-phosphate <=> Pseudouridine 5'-phosphate + H2O (R01055, EC 4.2.1.70). Catalysed by pseudouridylate synthase: E5F05_07685.
Cytidine <=> Cytosine. Cytidine + Orthophosphate <=> Cytosine + alpha-D-Ribose 1-phosphate (R02296, EC 2.4.2.2). Catalysed by pyrimidine-nucleoside phosphorylase: E5F05_19360.
CMP <=> Cytidine. ATP + Cytidine <=> ADP + CMP (R00513, EC 2.7.1.48). Catalysed by uridine kinase: E5F05_14760, E5F05_19705.
CMP <=> Cytidine. UTP + Cytidine <=> UDP + CMP (R00516). Catalysed by uridine kinase: E5F05_14760, E5F05_19705.
CMP <=> Cytidine. GTP + Cytidine <=> GDP + CMP (R00517, EC 2.7.1.48). Catalysed by uridine kinase: E5F05_14760, E5F05_19705.
CMP <=> Cytidine. dATP + Cytidine <=> dADP + CMP (R01548). Catalysed by uridine kinase: E5F05_14760, E5F05_19705.
CMP <=> Cytidine. dGTP + Cytidine <=> dGDP + CMP (R02091). Catalysed by uridine kinase: E5F05_14760, E5F05_19705.
CMP <=> Cytidine. dCTP + Cytidine <=> dCDP + CMP (R02371). Catalysed by uridine kinase: E5F05_14760, E5F05_19705.
CMP <=> Cytidine. dUTP + Cytidine <=> dUDP + CMP (R02372). Catalysed by uridine kinase: E5F05_14760, E5F05_19705.
CDP <=> CMP. ATP + CMP <=> ADP + CDP (R00512, EC 2.7.4.25). Catalysed by CMP/dCMP kinase: cmk (E5F05_06975).
dCTP <=> dCMP. dCTP + H2O <=> dCMP + Diphosphate (R01668, EC 3.6.1.65). Catalysed by (d)CTP diphosphatase: E5F05_20255.
dCTP <=> dUTP. dCTP + H2O <=> dUTP + Ammonia (R02325, EC 3.5.4.13). Catalysed by dCTP deaminase: E5F05_17930.
dUDP <=> dUMP. ATP + dUMP <=> ADP + dUDP (R02098, EC 2.7.4.9). Catalysed by dTMP kinase: tmk.
L-Lysine <=> (3S)-3,6-Diaminohexanoate (R00461, EC 5.4.3.2). Catalysed by lysine 2,3-aminomutase: ablA (E5F05_12540).
L-Pipecolate <=> Delta1-Piperideine-2-carboxylate. L-Pipecolate + NAD+ <=> Delta1-Piperideine-2-carboxylate + NADH + H+ (R02201, EC 1.5.1.1). Catalysed by 1-piperideine-2-carboxylate/1-pyrroline-2-carboxylate reductase [NAD(P)H]: E5F05_17570.
L-Serine <=> Dehydroalanine. L-Serine <=> Dehydroalanine + H2O (R00590, EC 4.3.1.17). Catalysed by L-serine dehydratase: sdaAB, sdaAA.
L-Serine <=> 5,10-Methylenetetrahydromethanopterin. L-Serine + 5,6,7,8-Tetrahydromethanopterin <=> 5,10-Methylenetetrahydromethanopterin + Glycine + H2O (R09099, EC 2.1.2.1). Catalysed by glycine hydroxymethyltransferase: E5F05_19585.
D-Glycerate <=> 2-Hydroxy-3-oxopropanoate. D-Glycerate + NAD+ <=> 2-Hydroxy-3-oxopropanoate + NADH + H+ (R01745, EC 1.1.1.60). Catalysed by 2-hydroxy-3-oxopropionate reductase: E5F05_00420, E5F05_03550.
D-Glycerate <=> 2-Hydroxy-3-oxopropanoate. D-Glycerate + NADP+ <=> 2-Hydroxy-3-oxopropanoate + NADPH + H+ (R01747, EC 1.1.1.60). Catalysed by 2-hydroxy-3-oxopropionate reductase: E5F05_00420, E5F05_03550.
Chitobiose <=> N-Acetyl-D-glucosamine. Chitobiose + H2O <=> 2 N-Acetyl-D-glucosamine (R00022, EC 3.2.1.52). Catalysed by beta-N-acetylhexosaminidase: E5F05_13450; hexosaminidase: E5F05_13180.
Protoporphyrin <=> Magnesium protoporphyrin. ATP + Protoporphyrin + Magnesium cation + H2O <=> ADP + Orthophosphate + Magnesium protoporphyrin + 2 H+ (R03877, EC 6.6.1.1). Catalysed by magnesium chelatase subunit I: E5F05_08030.
Heme <=> Heme O. Heme + H2O + trans,trans-Farnesyl diphosphate <=> Heme O + Diphosphate (R07411, EC 2.5.1.141). Catalysed by heme o synthase: E5F05_08010.
Heme O <=> Heme A. Heme O + H2O + 2 Acceptor <=> Heme A + 2 Reduced acceptor (R07412, EC 1.17.99.9). Catalysed by heme a synthase: E5F05_08015.
L-Proline <=> 1-Pyrroline-2-carboxylate. L-Proline + NAD+ <=> 1-Pyrroline-2-carboxylate + NADH + H+ (R01246, EC 1.5.1.1). Catalysed by 1-piperideine-2-carboxylate/1-pyrroline-2-carboxylate reductase [NAD(P)H]: E5F05_17570.
L-Proline <=> 1-Pyrroline-2-carboxylate. L-Proline + NADP+ <=> 1-Pyrroline-2-carboxylate + NADPH + H+ (R01249, EC 1.5.1.1). Catalysed by 1-piperideine-2-carboxylate/1-pyrroline-2-carboxylate reductase [NAD(P)H]: E5F05_17570.
Hydroxyproline <=> L-1-Pyrroline-3-hydroxy-5-carboxylate. Hydroxyproline + NAD+ <=> L-1-Pyrroline-3-hydroxy-5-carboxylate + NADH + H+ (R03291, EC 1.5.1.2). Catalysed by pyrroline-5-carboxylate reductase: proC.
Hydroxyproline <=> L-1-Pyrroline-3-hydroxy-5-carboxylate. Hydroxyproline + NADP+ <=> L-1-Pyrroline-3-hydroxy-5-carboxylate + NADPH + H+ (R03293, EC 1.5.1.2). Catalysed by pyrroline-5-carboxylate reductase: proC.
alpha-D-Ribose 1-phosphate <=> D-Ribose 5-phosphate (R01057, EC 5.4.2.2, 5.4.2.7). Catalysed by phosphoglucomutase: E5F05_17895; phosphopentomutase: E5F05_10495.
UMP <=> UTP. UTP + H2O <=> UMP + Diphosphate (R00662, EC 3.6.1.-). Catalysed by nucleoside triphosphate pyrophosphatase: maf.
UMP <=> Uridine. UMP + H2O <=> Uridine + Orthophosphate (R00963, EC 3.1.3.5, 3.1.3.-). Catalysed by 5'-nucleotidase: E5F05_00210, E5F05_05180; 5'/3'-nucleotidase: surE; pyrimidine 5'-nucleotidase: E5F05_13885; 5'-nucleotidase / UDP-sugar diphosphatase: E5F05_03390.
UMP <=> Uracil. UMP + Diphosphate <=> Uracil + 5-Phospho-alpha-D-ribose 1-diphosphate (R00966, EC 2.4.2.9). Catalysed by uracil phosphoribosyltransferase: upp (E5F05_11685); pyrimidine operon attenuation protein / uracil phosphoribosyltransferase: pyrR (E5F05_16800).
UMP <=> Uridine. UTP + Uridine <=> UDP + UMP (R00967). Catalysed by uridine kinase: E5F05_14760, E5F05_19705.
UMP <=> Uridine. GTP + Uridine <=> GDP + UMP (R00968, EC 2.7.1.48). Catalysed by uridine kinase: E5F05_14760, E5F05_19705.
UMP <=> Uridine. ITP + Uridine <=> IDP + UMP (R00970). Catalysed by uridine kinase: E5F05_14760, E5F05_19705.
UMP <=> Uridine. dGTP + Uridine <=> dGDP + UMP (R01880). Catalysed by uridine kinase: E5F05_14760, E5F05_19705.
UMP <=> Uridine. dTTP + Uridine <=> dTDP + UMP (R02097). Catalysed by uridine kinase: E5F05_14760, E5F05_19705.
UMP <=> Uridine. dCTP + Uridine <=> dCDP + UMP (R02327). Catalysed by uridine kinase: E5F05_14760, E5F05_19705.
UMP <=> Uridine. dUTP + Uridine <=> dUDP + UMP (R02332). Catalysed by uridine kinase: E5F05_14760, E5F05_19705.
Thiamin diphosphate <=> Thiamin triphosphate. Thiamin diphosphate + ADP <=> Thiamin triphosphate + AMP (R11319, EC 2.7.4.3). Catalysed by adenylate kinase: E5F05_17740.
Inositol 1-phosphate <=> myo-Inositol. Inositol 1-phosphate + H2O <=> myo-Inositol + Orthophosphate (R01185, EC 3.1.3.25). Catalysed by myo-inositol-1(or 4)-monophosphatase: E5F05_13205, E5F05_15140.
myo-Inositol <=> 2,4,6/3,5-Pentahydroxycyclohexanone. myo-Inositol + NAD+ <=> 2,4,6/3,5-Pentahydroxycyclohexanone + NADH + H+ (R01183, EC 1.1.1.18). Catalysed by myo-inositol 2-dehydrogenase / D-chiro-inositol 1-dehydrogenase: iolG (E5F05_02995), E5F05_03025.
2,4,6/3,5-Pentahydroxycyclohexanone <=> 3D-3,5/4-Trihydroxycyclohexane-1,2-dione. 2,4,6/3,5-Pentahydroxycyclohexanone <=> 3D-3,5/4-Trihydroxycyclohexane-1,2-dione + H2O (R02782, EC 4.2.1.44). Catalysed by inosose dehydratase: E5F05_03015.
3D-3,5/4-Trihydroxycyclohexane-1,2-dione <=> 5-Deoxy-D-glucuronate. 3D-3,5/4-Trihydroxycyclohexane-1,2-dione + H2O <=> 5-Deoxy-D-glucuronate (R08603, EC 3.7.1.22). Catalysed by 3D-(3,5/4)-trihydroxycyclohexane-1,2-dione acylhydrolase (decyclizing): iolD (E5F05_03020).
5-Deoxy-D-glucuronate <=> 2-Deoxy-5-keto-D-gluconic acid (R08503, EC 5.3.1.30). Catalysed by 5-deoxy-glucuronate isomerase: iolB (E5F05_02990).
Menaquinone <=> Menaquinol. Menaquinone + H+ + NADH <=> Menaquinol + NAD+ (R02964, EC 1.6.5.2). Catalysed by NAD(P)H dehydrogenase (quinone): wrbA (E5F05_17920).
4-Hydroxybenzoate <=> 3,4-Dihydroxybenzoate. 4-Hydroxybenzoate + Oxygen + NADPH + H+ <=> 3,4-Dihydroxybenzoate + NADP+ + H2O (R01298, EC 1.14.13.2). Catalysed by p-hydroxybenzoate 3-monooxygenase: E5F05_03065.
2-Polyprenyl-6-methoxy-1,4-benzoquinone <=> 2-Polyprenyl-3-methyl-6-methoxy-1,4-benzoquinone. 2-Polyprenyl-6-methoxy-1,4-benzoquinone + S-Adenosyl-L-methionine <=> 2-Polyprenyl-3-methyl-6-methoxy-1,4-benzoquinone + S-Adenosyl-L-homocysteine (R08774). Catalysed by demethylmenaquinone methyltransferase / 2-methoxy-6-polyprenyl-1,4-benzoquinol methylase: ubiE.
Links Ubiquinol and Ubiquinone. 2 Ubiquinol + Oxygen + 4 H+ <=> 2 Ubiquinone + 2 H2O + 4 H+ (R11325, EC 7.1.1.7). Catalysed by cytochrome bd ubiquinol oxidase subunit I: E5F05_01715, E5F05_05290; cytochrome bd ubiquinol oxidase subunit II: cydB (E5F05_01720), cydB (E5F05_05285).
meso-2,6-Diaminoheptanedioate <=> UDP-N-acetylmuramoyl-L-alanyl-gamma-D-glutamyl-meso-2,6-diaminopimelate. ATP + UDP-N-acetylmuramoyl-L-alanyl-D-glutamate + meso-2,6-Diaminoheptanedioate <=> ADP + Orthophosphate + UDP-N-acetylmuramoyl-L-alanyl-gamma-D-glutamyl-meso-2,6-diaminopimelate (R02788, EC 6.3.2.13). Catalysed by UDP-N-acetylmuramoyl-L-alanyl-D-glutamate--2,6-diaminopimelate ligase: E5F05_20495.
UDP-N-acetylmuramoyl-L-alanyl-gamma-D-glutamyl-meso-2,6-diaminopimelate <=> UDP-N-acetylmuramoyl-L-alanyl-D-glutamyl-6-carboxy-L-lysyl-D-alanyl-D-alanine. ATP + UDP-N-acetylmuramoyl-L-alanyl-gamma-D-glutamyl-meso-2,6-diaminopimelate + D-Alanyl-D-alanine <=> ADP + Orthophosphate + UDP-N-acetylmuramoyl-L-alanyl-D-glutamyl-6-carboxy-L-lysyl-D-alanyl-D-alanine (R04617, EC 6.3.2.10). Catalysed by UDP-N-acetylmuramoyl-tripeptide--D-alanyl-D-alanine ligase: murF (E5F05_17115).
UDP-N-acetylmuramoyl-L-alanyl-D-glutamyl-6-carboxy-L-lysyl-D-alanyl-D-alanine <=> Undecaprenyl-diphospho-N-acetylmuramoyl-L-alanyl-D-glutamyl-meso-2,6-diaminopimeloyl-D-alanyl-D-alanine. UDP-N-acetylmuramoyl-L-alanyl-D-glutamyl-6-carboxy-L-lysyl-D-alanyl-D-alanine + di-trans,poly-cis-Undecaprenyl phosphate <=> UMP + Undecaprenyl-diphospho-N-acetylmuramoyl-L-alanyl-D-glutamyl-meso-2,6-diaminopimeloyl-D-alanyl-D-alanine (R05630, EC 2.7.8.13). Catalysed by phospho-N-acetylmuramoyl-pentapeptide-transferase: E5F05_11205.
Undecaprenyl-diphospho-N-acetylmuramoyl-L-alanyl-D-glutamyl-meso-2,6-diaminopimeloyl-D-alanyl-D-alanine <=> Undecaprenyl-diphospho-N-acetylmuramoyl-(N-acetylglucosamine)-L-alanyl-D-glutamyl-meso-2,6-diaminopimeloyl-D-alanyl-D-alanine. Undecaprenyl-diphospho-N-acetylmuramoyl-L-alanyl-D-glutamyl-meso-2,6-diaminopimeloyl-D-alanyl-D-alanine + UDP-N-acetyl-alpha-D-glucosamine <=> Undecaprenyl-diphospho-N-acetylmuramoyl-(N-acetylglucosamine)-L-alanyl-D-glutamyl-meso-2,6-diaminopimeloyl-D-alanyl-D-alanine + UDP (R05032, EC 2.4.1.227). Catalysed by UDP-N-acetylglucosamine--N-acetylmuramyl-(pentapeptide) pyrophosphoryl-undecaprenol N-acetylglucosamine transferase: murG (E5F05_09965).
Sucrose <=> D-Glucose + D-Fructose. Sucrose + H2O <=> D-Fructose + D-Glucose (R00801, EC 3.2.1.20). Catalysed by alpha-glucosidase: E5F05_13095.
Sucrose <=> D-Fructose. Sucrose + Amylose <=> D-Fructose + Amylose (R01823, EC 2.4.1.4). Catalysed by amylosucrase: E5F05_10410.
UDP-glucose <=> alpha,alpha'-Trehalose 6-phosphate. UDP-glucose + alpha-D-Glucose 6-phosphate <=> UDP + alpha,alpha'-Trehalose 6-phosphate (R02737, EC 2.4.1.15). Catalysed by trehalose 6-phosphate synthase/phosphatase: E5F05_06270.
alpha,alpha'-Trehalose 6-phosphate <=> alpha,alpha-Trehalose. alpha,alpha'-Trehalose 6-phosphate + H2O <=> alpha,alpha-Trehalose + Orthophosphate (R02778, EC 3.1.3.12). Catalysed by trehalose 6-phosphate phosphatase: otsB (E5F05_06265); trehalose 6-phosphate synthase/phosphatase: E5F05_06270.
D-Glucuronolactone <=> D-Glucarate. D-Glucuronolactone + NAD+ + 2 H2O <=> D-Glucarate + NADH + H+ (R02957, EC 1.2.1.3). Catalysed by aldehyde dehydrogenase (NAD+): E5F05_10850.
Indole-3-acetaldehyde <=> Indole-3-acetate. Indole-3-acetaldehyde + NAD+ + H2O <=> Indole-3-acetate + NADH + H+ (R02678, EC 1.2.1.3). Catalysed by aldehyde dehydrogenase (NAD+): E5F05_10850.
(Indol-3-yl)acetamide <=> Indole-3-acetate. (Indol-3-yl)acetamide + H2O <=> Indole-3-acetate + Ammonia (R03096, EC 3.5.1.4). Catalysed by amidase: E5F05_11460, E5F05_12245.
Phenylacetyl-CoA <=> Phenylacetic acid. Phenylacetyl-CoA + H2O <=> Phenylacetic acid + CoA (R09840, EC 3.1.2.-). Catalysed by acyl-CoA thioesterase: paaI (E5F05_19530).
L-Formylkynurenine <=> Formylanthranilate. L-Formylkynurenine + H2O <=> Formylanthranilate + L-Alanine (R03936, EC 3.7.1.3). Catalysed by kynureninase: kynU.
Formylanthranilate <=> Anthranilate. Formylanthranilate + H2O <=> Formate + Anthranilate (R00988, EC 3.5.1.9). Catalysed by arylformamidase: E5F05_16510.
Anthranilate <=> L-Kynurenine. L-Kynurenine + H2O <=> Anthranilate + L-Alanine (R00987, EC 3.7.1.3). Catalysed by kynureninase: kynU.
3-Hydroxyanthranilate <=> Cinnavalininate. 2 3-Hydroxyanthranilate + 4 Oxygen <=> Cinnavalininate + 2 Superoxide + 2 Hydrogen peroxide + 2 H+ (R02670, EC 1.11.1.6). Catalysed by catalase: E5F05_05255, E5F05_08705.
Nicotinate D-ribonucleotide <=> Nicotinate. Nicotinate D-ribonucleotide + Diphosphate + ADP + Orthophosphate <=> Nicotinate + 5-Phospho-alpha-D-ribose 1-diphosphate + ATP + H2O + H+ (R01724, EC 6.3.4.21). Catalysed by nicotinate phosphoribosyltransferase: E5F05_10825.
Nicotinate D-ribonucleotide <=> Nicotinate D-ribonucleoside. Nicotinate D-ribonucleotide + H2O <=> Nicotinate D-ribonucleoside + Orthophosphate (R03346, EC 3.1.3.5). Catalysed by 5'-nucleotidase: E5F05_00210, E5F05_05180; 5'/3'-nucleotidase: surE; 5'-nucleotidase / UDP-sugar diphosphatase: E5F05_03390.
Nicotinate D-ribonucleoside <=> Nicotinate. Nicotinate D-ribonucleoside + Orthophosphate <=> Nicotinate + alpha-D-Ribose 1-phosphate + H+ (R02295, EC 2.4.2.1). Catalysed by purine-nucleoside phosphorylase: E5F05_09495, deoD.
NAD+ <=> Nicotinamide. NAD+ + Histone N6-acetyl-L-lysine + H2O <=> Nicotinamide + Histone-L-lysine + O-Acetyl-ADP-ribose + H+ (R10633, EC 2.3.1.286). Catalysed by NAD-dependent protein deacetylase/lipoamidase: E5F05_07390.
NAD+ <=> Nicotinamide. NAD+ + Protein N6-acetyl-L-lysine + H2O <=> Nicotinamide + Protein lysine + O-Acetyl-ADP-ribose + H+ (R10634, EC 2.3.1.286). Catalysed by NAD-dependent protein deacetylase/lipoamidase: E5F05_07390.
dGDP <=> dGTP. dGTP + Pyruvate <=> dGDP + Phosphoenolpyruvate (R01858, EC 2.7.1.40). Catalysed by pyruvate kinase: pyk.
dGDP <=> dGMP. ATP + dGMP <=> ADP + dGDP (R02090, EC 2.7.4.8). Catalysed by guanylate kinase: E5F05_20855.
dCDP <=> dCMP. ATP + dCMP <=> ADP + dCDP (R01665, EC 2.7.4.25). Catalysed by CMP/dCMP kinase: cmk.
4-Methyl-2-oxopentanoate <=> L-Leucine. L-Leucine + H2O + NAD+ <=> 4-Methyl-2-oxopentanoate + Ammonia + NADH + H+ (R01088, EC 1.4.1.9). Catalysed by leucine dehydrogenase: E5F05_19700.
Links Enzyme N6-(lipoyl)lysine + 4-Methyl-2-oxopentanoate and [Dihydrolipoyllysine-residue (2-methylpropanoyl)transferase] S-(3-methylbutanoyl)dihydrolipoyllysine. 4-Methyl-2-oxopentanoate + Enzyme N6-(lipoyl)lysine <=> [Dihydrolipoyllysine-residue (2-methylpropanoyl)transferase] S-(3-methylbutanoyl)dihydrolipoyllysine + CO2 (R01702, EC 1.2.4.4). Catalysed by 2-oxoisovalerate dehydrogenase E1 component subunit alpha: E5F05_20990; 2-oxoisovalerate dehydrogenase E1 component subunit beta: E5F05_20995.
GDP-mannose <=> GDP-D-mannuronate. GDP-mannose + H2O + 2 NAD+ <=> GDP-D-mannuronate + 2 NADH + 2 H+ (R00880, EC 1.1.1.132). Catalysed by GDP-mannose 6-dehydrogenase: E5F05_17350.
L-Alanine <=> Pyruvate. L-Alanine + NAD+ + H2O <=> Pyruvate + Ammonia + NADH + H+ (R00396, EC 1.4.1.1). Catalysed by alanine dehydrogenase: ald (E5F05_15275).
L-Alanine <=> D-Alanine (R00401, EC 5.1.1.1). Catalysed by alanine racemase: alr (E5F05_15025).
2,3-Dihydroxytoluene <=> 2-Hydroxy-6-keto-2,4-heptadienoate. 2,3-Dihydroxytoluene + Oxygen <=> 2-Hydroxy-6-keto-2,4-heptadienoate (R04089, EC 1.13.11.2). Catalysed by catechol 2,3-dioxygenase: E5F05_08960.
Formate <=> CO2. Formate + NAD+ <=> H+ + CO2 + NADH (R00519, EC 1.17.1.9). Catalysed by formate dehydrogenase major subunit: E5F05_09215.
4-Guanidinobutanamide <=> 4-Guanidinobutanoate. 4-Guanidinobutanamide + H2O <=> 4-Guanidinobutanoate + Ammonia (R03180, EC 3.5.1.4). Catalysed by amidase: E5F05_11460, E5F05_12245.
Indole <=> L-Tryptophan. L-Serine + Indole <=> L-Tryptophan + H2O (R00674, EC 4.2.1.20). Catalysed by tryptophan synthase alpha chain: E5F05_12775; tryptophan synthase beta chain: trpB.
Pyridoxal phosphate <=> Pyridoxamine phosphate. Pyridoxamine phosphate + H2O + Oxygen <=> Pyridoxal phosphate + Ammonia + Hydrogen peroxide (R00277, EC 1.4.3.5). Catalysed by pyridoxamine 5'-phosphate oxidase: pdxH.
Pyridoxamine phosphate <=> Pyridoxamine. ATP + Pyridoxamine <=> ADP + Pyridoxamine phosphate (R02493, EC 2.7.1.35). Catalysed by pyridoxine kinase: pdxY.
D-Gluconic acid <=> 6-Phospho-D-gluconate. ATP + D-Gluconic acid <=> ADP + 6-Phospho-D-gluconate (R01737, EC 2.7.1.12). Catalysed by gluconokinase: E5F05_01665.
O-Phospho-L-serine <=> L-Cysteine. O-Phospho-L-serine + Hydrogen sulfide <=> L-Cysteine + Orthophosphate (R07274, EC 2.5.1.47). Catalysed by cysteine synthase: cysK.
Thiamine <=> 5-(2-Hydroxyethyl)-4-methylthiazole + 4-Amino-5-hydroxymethyl-2-methylpyrimidine. Thiamine + H2O <=> 4-Amino-5-hydroxymethyl-2-methylpyrimidine + 5-(2-Hydroxyethyl)-4-methylthiazole + H+ (R02133, EC 3.5.99.2). Catalysed by thiaminase (transcriptional activator TenA): E5F05_02480.
4-Amino-5-aminomethyl-2-methylpyrimidine <=> 4-Amino-5-hydroxymethyl-2-methylpyrimidine. 4-Amino-5-aminomethyl-2-methylpyrimidine + H2O <=> 4-Amino-5-hydroxymethyl-2-methylpyrimidine + Ammonia (R09993, EC 3.5.99.2). Catalysed by thiaminase (transcriptional activator TenA): E5F05_02480.
Tryptamine <=> Indole-3-acetaldehyde. Tryptamine + H2O + Oxygen <=> Indole-3-acetaldehyde + Ammonia + Hydrogen peroxide (R02173, EC 1.4.3.4). Catalysed by monoamine oxidase: E5F05_19340.
Thymine <=> Thymidine. Thymidine + Orthophosphate <=> Thymine + 2-Deoxy-D-ribose 1-phosphate (R01570, EC 2.4.2.2). Catalysed by pyrimidine-nucleoside phosphorylase: E5F05_19360.
Thymidine <=> dTMP. ATP + Thymidine <=> ADP + dTMP (R01567, EC 2.7.1.21). Catalysed by thymidine kinase: E5F05_10450.
dTTP <=> dTMP. dTTP + H2O <=> dTMP + Diphosphate (R11323, EC 3.6.1.-). Catalysed by nucleoside triphosphate pyrophosphatase: maf.
Thymidine <=> dTMP. dTMP + H2O <=> Thymidine + Orthophosphate (R01569, EC 3.1.3.5, 3.1.3.-). Catalysed by 5'-nucleotidase: E5F05_00210, E5F05_05180; 5'/3'-nucleotidase: surE; pyrimidine 5'-nucleotidase: E5F05_13885; 5'-nucleotidase / UDP-sugar diphosphatase: E5F05_03390.
3-Hydroxypimeloyl-CoA <=> 3-Oxopimeloyl-CoA. 3-Hydroxypimeloyl-CoA + NAD+ <=> 3-Oxopimeloyl-CoA + NADH + H+ (R05305, EC 1.1.1.35). Catalysed by 3-hydroxyacyl-CoA dehydrogenase: E5F05_14895, E5F05_15935.
3-Oxopimeloyl-CoA <=> Glutaryl-CoA. 3-Oxopimeloyl-CoA + CoA <=> Glutaryl-CoA + Acetyl-CoA (R05586, EC 2.3.1.16). Catalysed by acetyl-CoA acyltransferase: E5F05_14885, E5F05_18385, E5F05_15920.
Biotin <=> Biotinyl-5'-AMP. ATP + Biotin <=> Diphosphate + Biotinyl-5'-AMP (R01074, EC 6.3.4.15). Catalysed by BirA family transcriptional regulator, biotin operon repressor / biotin---[acetyl-CoA-carboxylase] ligase: E5F05_19130.
Biotinyl-5'-AMP <=> Holo-[carboxylase]. Biotinyl-5'-AMP + Apo-[carboxylase] <=> AMP + Holo-[carboxylase] (R05145, EC 6.3.4.15). Catalysed by BirA family transcriptional regulator, biotin operon repressor / biotin---[acetyl-CoA-carboxylase] ligase: E5F05_19130.
Allantoate <=> (S)-Ureidoglycine. Allantoate + H2O <=> (S)-Ureidoglycine + Ammonia + CO2 (R02423, EC 3.5.3.9). Catalysed by allantoate deiminase: E5F05_03570.
(S)-Ureidoglycine <=> (S)-Ureidoglycolate. (S)-Ureidoglycine + H2O <=> (S)-Ureidoglycolate + Ammonia (R05554, EC 3.5.3.26). Catalysed by (S)-ureidoglycine aminohydrolase: E5F05_03580.
HCO3- <=> CO2. HCO3- + H+ <=> CO2 + H2O (R10092, EC 4.2.1.1). Catalysed by carbonic anhydrase: E5F05_07120.
Starch <=> alpha-D-Glucose. Starch + H2O <=> D-Glucose + Starch (R01790, EC 3.2.1.3). Catalysed by glucoamylase: E5F05_11520.
Starch <=> Dextrin. Starch <=> Dextrin + Maltose (R02112, EC 3.2.1.1, 3.2.1.133). Catalysed by cyclomaltodextrinase / maltogenic alpha-amylase / neopullulanase: E5F05_10675, E5F05_10715; maltose alpha-D-glucosyltransferase / alpha-amylase: treS (E5F05_16590).
Starch <=> Cyclomaltodextrin (R11260, EC 2.4.1.19). Catalysed by cyclomaltodextrin glucanotransferase: E5F05_10740.
Cyclomaltodextrin <=> Maltodextrin. Cyclomaltodextrin + H2O <=> Maltodextrin (R03122, EC 3.2.1.54). Catalysed by cyclomaltodextrinase / maltogenic alpha-amylase / neopullulanase: E5F05_10675, E5F05_10715.
Maltodextrin <=> Maltose. Maltodextrin + H2O <=> Maltose (R11262, EC 3.2.1.1, 3.2.1.133). Catalysed by cyclomaltodextrinase / maltogenic alpha-amylase / neopullulanase: E5F05_10675, E5F05_10715; maltose alpha-D-glucosyltransferase / alpha-amylase: treS.
Maltose <=> D-Glucose. Maltose + H2O <=> 2 D-Glucose (R00028, EC 3.2.1.20). Catalysed by alpha-glucosidase: E5F05_13095.
Maltose <=> alpha,alpha-Trehalose (R01557, EC 5.4.99.16). Catalysed by maltose alpha-D-glucosyltransferase / alpha-amylase: treS.
Maltose <=> D-Glucose. Amylose + n D-Glucose <=> n Maltose (R05196, EC 2.4.1.25). Catalysed by 4-alpha-glucanotransferase: malQ.
4a-Hydroxytetrahydrobiopterin <=> Dihydrobiopterin. 4a-Hydroxytetrahydrobiopterin <=> Dihydrobiopterin + H2O (R04734, EC 4.2.1.96). Catalysed by 4a-hydroxytetrahydrobiopterin dehydratase: E5F05_16495.
Tyramine <=> 4-Hydroxyphenylacetaldehyde. Tyramine + H2O + Oxygen <=> 4-Hydroxyphenylacetaldehyde + Ammonia + Hydrogen peroxide (R02382, EC 1.4.3.4). Catalysed by monoamine oxidase: E5F05_19340.
Galactosylceramide <=> GM4. Galactosylceramide + N-Acetylneuraminate <=> GM4 + H2O (R04018, EC 3.2.1.18). Catalysed by sialidase-1: E5F05_01590.
Reduced FMN <=> Prenylated FMNH2. Dimethylallyl phosphate + Reduced FMN <=> Prenylated FMNH2 + Orthophosphate (R11225, EC 2.5.1.129). Catalysed by flavin prenyltransferase: E5F05_20020.
2-Hydroxyhepta-2,4-dienedioate <=> 2,4-Dihydroxyhept-2-enedioate. 2-Hydroxyhepta-2,4-dienedioate + H2O <=> 2,4-Dihydroxyhept-2-enedioate (R06897, EC 4.2.1.-). Catalysed by 2-oxo-hept-3-ene-1,7-dioate hydratase: hpaH (E5F05_00015).
2-Oxohept-3-enedioate <=> 2,4-Dihydroxyhept-2-enedioate. 2-Oxohept-3-enedioate + H2O <=> 2,4-Dihydroxyhept-2-enedioate (R04132, EC 4.2.1.-). Catalysed by 2-oxo-hept-3-ene-1,7-dioate hydratase: hpaH.
Formaldehyde <=> Formate. Formaldehyde + NAD+ + H2O <=> Formate + NADH + H+ (R00604, EC 1.2.1.46). Catalysed by glutathione-independent formaldehyde dehydrogenase: E5F05_00755.
D-Galacturonate <=> D-Galactaro-1,5-lactone. D-Galacturonate + NAD+ <=> D-Galactaro-1,5-lactone + NADH + H+ (R10841, EC 1.1.1.203). Catalysed by uronate dehydrogenase: E5F05_03860.
Molybdoenzyme molybdenum cofactor <=> Guanylyl molybdenum cofactor. Molybdoenzyme molybdenum cofactor + GTP <=> Guanylyl molybdenum cofactor + Diphosphate (R11581, EC 2.7.7.77). Catalysed by molybdenum cofactor guanylyltransferase: E5F05_19015.
Molybdoenzyme molybdenum cofactor <=> Cytidylyl molybdenum cofactor. Molybdoenzyme molybdenum cofactor + CTP <=> Cytidylyl molybdenum cofactor + Diphosphate (R11582, EC 2.7.7.76). Catalysed by molybdenum cofactor cytidylyltransferase: E5F05_19635.
Dopamine <=> 3,4-Dihydroxyphenylacetaldehyde. Dopamine + H2O + Oxygen <=> 3,4-Dihydroxyphenylacetaldehyde + Ammonia + Hydrogen peroxide (R04300, EC 1.4.3.4). Catalysed by monoamine oxidase: E5F05_19340.
3-Methoxytyramine <=> 3-Methoxy-4-hydroxyphenylacetaldehyde. 3-Methoxytyramine + H2O + Oxygen <=> 3-Methoxy-4-hydroxyphenylacetaldehyde + Hydrogen peroxide + Ammonia (R04890, EC 1.4.3.4). Catalysed by monoamine oxidase: E5F05_19340.
5-Oxoproline <=> L-Glutamate. ATP + 5-Oxoproline + 2 H2O <=> ADP + Orthophosphate + L-Glutamate (R00251, EC 3.5.2.9). Catalysed by 5-oxoprolinase (ATP-hydrolysing) subunit A: pxpA (E5F05_17340); 5-oxoprolinase (ATP-hydrolysing) subunit B: E5F05_17325.
Propanoate <=> Propanoyl-CoA. ATP + Propanoate + CoA <=> AMP + Diphosphate + Propanoyl-CoA (R00925, EC 6.2.1.1). Catalysed by acetyl-CoA synthetase: E5F05_00235, acs, E5F05_09110.
Propanoate <=> Propanoyl phosphate. ATP + Propanoate <=> ADP + Propanoyl phosphate (R01353, EC 2.7.2.1). Catalysed by acetate kinase: E5F05_05930.
D-Tagatose 6-phosphate <=> D-Tagatose 1,6-bisphosphate. D-Tagatose 6-phosphate + ATP <=> D-Tagatose 1,6-bisphosphate + ADP (R03236, EC 2.7.1.11). Catalysed by 6-phosphofructokinase 1: pfkA.
D-Tagatose 6-phosphate <=> D-Tagatose 1,6-bisphosphate. CTP + D-Tagatose 6-phosphate <=> CDP + D-Tagatose 1,6-bisphosphate (R03237, EC 2.7.1.11). Catalysed by 6-phosphofructokinase 1: pfkA.
D-Tagatose 6-phosphate <=> D-Tagatose 1,6-bisphosphate. UTP + D-Tagatose 6-phosphate <=> UDP + D-Tagatose 1,6-bisphosphate (R03238, EC 2.7.1.11). Catalysed by 6-phosphofructokinase 1: pfkA.
D-Tagatose 6-phosphate <=> D-Tagatose 1,6-bisphosphate. ITP + D-Tagatose 6-phosphate <=> IDP + D-Tagatose 1,6-bisphosphate (R03239, EC 2.7.1.11). Catalysed by 6-phosphofructokinase 1: pfkA.
myo-Inositol 4-phosphate <=> myo-Inositol. myo-Inositol 4-phosphate + H2O <=> myo-Inositol + Orthophosphate (R01186, EC 3.1.3.25). Catalysed by myo-inositol-1(or 4)-monophosphatase: E5F05_13205, E5F05_15140.
Agmatine <=> N-Carbamoylputrescine. Agmatine + H2O <=> N-Carbamoylputrescine + Ammonia (R01416, EC 3.5.3.12). Catalysed by agmatine deiminase: E5F05_06375.
N-Carbamoylputrescine <=> Putrescine. N-Carbamoylputrescine + H2O <=> Putrescine + CO2 + Ammonia (R01152, EC 3.5.1.53). Catalysed by N-carbamoylputrescine amidase: aguB (E5F05_06385).
4-Aminobutyraldehyde <=> 4-Aminobutanoate. 4-Aminobutyraldehyde + NADP+ + H2O <=> 4-Aminobutanoate + NADPH + H+ (R01986, EC 1.2.1.3). Catalysed by aldehyde dehydrogenase (NAD+): E5F05_10850.
4-Aminobutyraldehyde <=> 4-Aminobutanoate. 4-Aminobutyraldehyde + NAD+ + H2O <=> 4-Aminobutanoate + NADH + H+ (R02549, EC 1.2.1.3). Catalysed by aldehyde dehydrogenase (NAD+): E5F05_10850.
Agmatine <=> N1-[(S)-3-amino-3-carboxypropyl]agmatine. N1-[(S)-3-amino-3-carboxypropyl]agmatine + NADP+ + H2O <=> Agmatine + L-Aspartate 4-semialdehyde + NADPH + H+ (R13291, EC 1.5.1.55). Catalysed by carboxyaminopropylagmatine dehydrogenase: E5F05_12625.
N1-[(S)-3-amino-3-carboxypropyl]agmatine <=> N1-(3-Aminopropyl)agmatine. N1-[(S)-3-amino-3-carboxypropyl]agmatine <=> N1-(3-Aminopropyl)agmatine + CO2 (R13284, EC 4.1.1.127). Catalysed by carboxyaminopropylagmatine decarboxylase: nspC (E5F05_10895).
